A KEGG organism pathway
Organism: Secondary endosymbiont of Trabutina mannipara (Prokaryotes > Bacteria > Enterobacteria > unclassified mealybug symbionts)
Genes are placed on KEGG's reference pathway by orthology. The organism may not use every step.
Only part of this genome's gene assignments is listed here.

Genes:
rpoA (TRABTM_A_02500): DNA-directed RNA polymerase subunit alpha [K03040; EC 2.7.7.6]
rpoB (TRABTM_A_02770): DNA-directed RNA polymerase subunit beta [K03043; EC 2.7.7.6]
rpoC (TRABTM_A_02760): DNA-directed RNA polymerase subunit beta' [K03046; EC 2.7.7.6]

Name of this pathway: RNA polymerase - Secondary endosymbiont of Trabutina mannipara
KEGG pathway senm03020
Class: Genetic Information Processing > Transcription
